One subsystem of AGORA 1.03 Providencia alcalifaciens DSM 30120, a genome-scale metabolic model of Providencia alcalifaciens DSM 30120: 9 reactions and 23 genes.

reaction | equation | compartment | EC | gene rule | PMID
Alanine Racemase | L-alanine <-> D-alanine | cytosol | 5.1.1.1 | 520999.6.peg.1231 or 520999.6.peg.1645 | -
D-alanine--D-alanine ligase (EC 6.3.2.4) | 2 D-alanine + ATP -> ADP + D-Alanyl-D-alanine + H+ + phosphate | cytosol | - | 520999.6.peg.2667 or 520999.6.peg.3536 | -
D-Amino acid dehydrogenase | D-alanine + FAD + H2O -> FADH2 + Ammonium + pyruvate | cytosol | 1.4.99.1 | 520999.6.peg.1646 or 520999.6.peg.2212 | -
Argininosuccinate Lyase | N(omega)-(L-Arginino)succinate <-> L-argininium(1+) + Fumarate | cytosol | 4.3.2.1 | 520999.6.peg.1415 or 520999.6.peg.1916 or 520999.6.peg.3278 or 520999.6.peg.3613 | -
argininosuccinate synthase, reversible | L-aspartate(1-) + ATP + L-citrulline <-> AMP + N(omega)-(L-Arginino)succinate + H+ + Diphosphate | cytosol | - | 520999.6.peg.3279 | -
asparagine synthetase | L-aspartate(1-) + ATP + Ammonium -> AMP + L-asparagine + H+ + Diphosphate | cytosol | 6.3.1.1, 6.3.5.4 | 520999.6.peg.3437 | -
L-Asparagine Amidohydrolase / Cyanoamino Acid Metabolism / Nitrogen Metabolism Ec:3.5.1.1 Ec:3.5.1.38 | L-asparagine + H2O -> L-aspartate(1-) + Ammonium | cytosol | - | 520999.6.peg.1637 or 520999.6.peg.739 | -
L-aspartase | L-aspartate(1-) -> Fumarate + Ammonium | cytosol | 4.3.1.1 | 520999.6.peg.140 or 520999.6.peg.1471 or 520999.6.peg.1849 or 520999.6.peg.3288 | -
Aspartate Transaminase | 2-Oxoglutarate + L-aspartate(1-) <-> L-glutamate(1-) + Oxaloacetate | cytosol | 2.6.1.1 | 520999.6.peg.2655 or 520999.6.peg.2671 or 520999.6.peg.2686 or 520999.6.peg.2823 or 520999.6.peg.776 | -

Subsystem: Alanine and aspartate metabolism